Monobactam biosynthesis - Psychrobacter sp. G
KEGG pathway pso00261
Organism: Psychrobacter sp. G (Prokaryotes > Bacteria > other Gammaproteobacteria > Psychrobacter)
Genes are placed on KEGG's reference pathway by orthology. The organism may not use every step.
Class: Metabolism > Biosynthesis of other secondary metabolites

## Reactions
* L-Aspartate => 4-Phospho-L-aspartate. ATP + L-Aspartate <=> ADP + 4-Phospho-L-aspartate (R00480, EC 2.7.2.4). Catalysed by aspartate kinase: PSYCG_08455.
* Sulfate => Adenylyl sulfate. ATP + Sulfate <=> Diphosphate + Adenylyl sulfate (R00529, EC 2.7.7.4). Catalysed by sulfate adenylyltransferase: sat (PSYCG_07320).
* Pyruvate + L-Aspartate 4-semialdehyde => (2S,4S)-4-Hydroxy-2,3,4,5-tetrahydrodipicolinate. L-Aspartate 4-semialdehyde + Pyruvate <=> (2S,4S)-4-Hydroxy-2,3,4,5-tetrahydrodipicolinate + H2O (R10147, EC 4.3.3.7). Catalysed by 4-hydroxy-tetrahydrodipicolinate synthase: PSYCG_00995, PSYCG_06375.
* (2S,4S)-4-Hydroxy-2,3,4,5-tetrahydrodipicolinate => 2,3,4,5-Tetrahydrodipicolinate. 2,3,4,5-Tetrahydrodipicolinate + NAD+ + H2O <=> (2S,4S)-4-Hydroxy-2,3,4,5-tetrahydrodipicolinate + NADH + H+ (R04198, EC 1.17.1.8). Catalysed by 4-hydroxy-tetrahydrodipicolinate reductase: PSYCG_00360.
* (2S,4S)-4-Hydroxy-2,3,4,5-tetrahydrodipicolinate => 2,3,4,5-Tetrahydrodipicolinate. 2,3,4,5-Tetrahydrodipicolinate + NADP+ + H2O <=> (2S,4S)-4-Hydroxy-2,3,4,5-tetrahydrodipicolinate + NADPH + H+ (R04199, EC 1.17.1.8). Catalysed by 4-hydroxy-tetrahydrodipicolinate reductase: PSYCG_00360.

## Other genes on the map
* PSYCG_08780: aspartate-semialdehyde dehydrogenase [K00133; EC 1.2.1.11]
